One subsystem of AGORA2 Escherichia coli O08, a genome-scale metabolic model of Escherichia coli O08, version 2.01: 17 reactions and 21 genes.

1. 5aizc decarboxylase, EC 4.1.1.21
   5-amino-1-(5-phospho-D-ribosyl)imidazole-4-carboxylate + H+ -> 5-amino-1-(5-phospho-D-ribosyl)imidazole + CO2  (cytosol)
   Genes: (C202_RS21555 and C202_RS21550) or C202_RS21555 or C202_RS21550

2. 5-Hydroxyisourate amidohydrolase
   5-Hydroxyisourate + H2O <-> 5-Hydroxy-2-oxo-4-ureido-2,5-dihydro-1H-imidazole-5-carboxylate + H+  (cytosol)
   Genes: WP_000126556.1 or C202_RS19045

3. Adenosine Deaminase, EC 3.5.4.4
   Adenosine + H2O + H+ -> Inosine + Ammonium  (cytosol)
   Genes: C202_RS16425 or WP_000567520.1

4. Purine-Nucleoside Phosphorylase (Inosine), EC 2.4.2.1, 2.4.2.15
   Inosine + phosphate <-> Hypoxanthine + alpha-D-Ribose 1-phosphate  (cytosol)
   Genes: C202_RS02620 or WP_000224877.1

5. Purine-Nucleoside Phosphorylase (Deoxyinosine), EC 2.4.2.1, 2.4.2.4
   Deoxyinosine + phosphate <-> 2-Deoxy-D-ribose 1-phosphate + Hypoxanthine  (cytosol)
   Genes: C202_RS02620 or WP_000224877.1

6. Purine-Nucleoside Phosphorylase (Deoxyadenosine), EC 2.4.2.1
   2-deoxyadenosine + phosphate <-> 2-Deoxy-D-ribose 1-phosphate + Adenine  (cytosol)
   Genes: C202_RS02620 or WP_000224877.1

7. Purine-Nucleoside Phosphorylase (Deoxyguanosine), EC 2.4.2.1, 2.4.2.4
   Deoxyguanosine + phosphate <-> 2-Deoxy-D-ribose 1-phosphate + Guanine  (cytosol)
   Genes: C202_RS02620 or WP_000224877.1

8. Guanine Deaminase, EC 3.5.4.3
   Guanine + H2O + H+ -> Ammonium + Xanthine  (cytosol)
   Genes: (WP_001301062.1 or C202_RS10230) or (WP_000567520.1 or C202_RS16425)

9. Xanthine phosphoribosyltransferase, reversible, EC 2.4.2.22, 2.4.2.8
   Diphosphate + Xanthosine 5-phosphate <-> 5-Phospho-alpha-D-ribose 1-diphosphate + Xanthine  (cytosol)
   Genes: C202_RS23370 or C202_RS22735 or WP_001291990.1

10. Xanthine:NAD+ Oxidoreductase, EC 1.17.1.4
   H2O + NAD+ + Xanthine -> H+ + NADH + Urate  (cytosol)
   Genes: C202_RS22670 or (unknown gene and C202_RS10305 and C202_RS10320)

11. Purine-Nucleoside Phosphorylase (Guanosine), EC 2.4.2.1, 2.4.2.15
   Guanosine + phosphate <-> Guanine + alpha-D-Ribose 1-phosphate  (cytosol)
   Genes: C202_RS02620 or WP_000224877.1

12. Purine nucleoside:orthophosphate ribosyltransferase
   Nebularine + phosphate <-> Purine + alpha-D-Ribose 1-phosphate  (cytosol)
   Genes: WP_000224877.1

13. adenosine hydrolase, EC 3.2.2.8
   Adenosine + H2O -> Adenine + D-ribose  (cytosol)
   Genes: C202_RS13660 or C202_RS23830

14. allantoinase, EC 3.5.2.5
   Allantoin + H2O -> allantoate + H+  (cytosol)
   Genes: C202_RS21605

15. 5-Nucleotidase (IMP), EC 3.1.3.5, 3.1.3.99
   H2O + IMP -> Inosine + phosphate  (cytosol)
   Genes: C202_RS21740

16. ureidoglycolate dehydrogenase, EC 1.1.1.154
   NAD+ + (-)-Ureidoglycolate -> H+ + NADH + Oxalureate  (cytosol)
   Genes: C202_RS21580 or C202_RS21580

17. (S)-urdglyc[c]:nad[c]P+ oxidoreductase, EC 1.1.1.154
   NADP+ + (-)-Ureidoglycolate <-> H+ + NADPH + Oxalureate  (cytosol)
   Genes: C202_RS21580 or C202_RS21580

Genes: C202_RS21555, C202_RS21550, WP_000126556.1, C202_RS19045, C202_RS16425, WP_000567520.1, C202_RS13660, C202_RS23830, C202_RS21605, WP_001301062.1, C202_RS10230, C202_RS21740, WP_000224877.1, C202_RS02620, C202_RS21580, C202_RS23370, C202_RS22735, WP_001291990.1, C202_RS22670, C202_RS10305, C202_RS10320

Subsystem: Purine catabolism